Organism: Escherichia coli
Category: Metabolic

Summary:
Phospholipids are membrane components in E. coli. The major phospholipids of E. coli are phosphatidylethanolamine, phosphatidylglycerol and cardiolipin. All phospholipids contain sn-glycerol-3-phosphate esterified with fatty acids at the sn-1 and sn-2 positions. The reaction starts from a glycerone phosphate (dihydroxyacetone phosphate) produced in glycolysis. The glycerone phosphate is transformed to a sn-glycerol 3-phosphate (glycerol 3 phosphate) by NADPH driven glycerol-3-phosphate dehydrogenase. Sn-glycerol 3-phosphate is transformed to a 1-acyl-sn-glycerol 3-phosphate(1-oleyl-2-lyso-phosphatidate , 1-palmitoylglycerol 3-phosphate , 1-stearoyl-sn-glycerol 3-phosphate). This can be achieve by a sn-glycerol-3-phosphate 1-0-acyltransferase that interacts either with a long-chain acyl-CoA or with an acyl-[acp]. The 1-acyl-sn-glycerol 3-phosphate is transformed into a 1,2-diacyl-sn-glycerol 3-phosphate through a 1-acylglycerol-3-phosphate O-acyltransferase. This compound is then converted into a CPD-diacylglycerol through a CTP (phosphatidate cytididyltransferase. CPD-diacylglycerol can be transformed either to a L-1-phosphatidylserine or a L-1-phosphatidylglycerol-phosphate through a phosphatidylserine synthase or a phosphatidylglycerophosphate synthase respectively. The L-1-phosphatidylserine transforms into L-1-phosphatidylethanolamine through a phosphatidylserine decarboxylase, o the other hand L-1-phosphatidylglycerol-phosphate gets transformed into a L-1-phosphatidyl-glycerol through a phosphatidylglycerophosphatase. These 2 products combines produce a cardiolipin and a ethanolamine. The L-1 phosphatidyl-glycerol can also interact with cardiolipin synthase resulting in a glycerol and a cardiolipin.

Reactions among these elements:
1. Dihydroxyacetone phosphate + Hydrogen Ion + NADPH => NADP + Glycerol 3-phosphate; catalyst: glycerol-3-phosphate dehydrogenase (aerobic) (gpsA)

Proteins:
Glycerol-3-phosphate dehydrogenase [NAD(P)+] (gpsA, P0A6S7); Glycerol-3-phosphate acyltransferase (plsB, P0A7A7); 1-acyl-sn-glycerol-3-phosphate acyltransferase (plsC, P26647); Phosphatidate cytidylyltransferase (cdsA, P0ABG1); CDP-diacylglycerol--serine O-phosphatidyltransferase (pssA, P23830); Phosphatidylserine decarboxylase proenzyme (psd, P0A8K1); CDP-diacylglycerol--glycerol-3-phosphate 3-phosphatidyltransferase (pgsA, P0ABF8); Phosphatidylglycerophosphatase B (pgpB, P0A924); Phosphatidylglycerophosphatase A (pgpA, P18200); Cardiolipin synthase C (clsC, P75919)

Metabolites:
Carbon dioxide; CDP-DG(15:1(11Z)/26:1(11Z)); Coenzyme A; Cytidine monophosphate; Cytidine triphosphate; DG(15:1(11Z)/26:1(11Z)/0:0); Dihydroxyacetone phosphate; Ethanolamine; Glycerol 3-phosphate; Hydrogen Ion; L-Serine; LysoPA(15:1(11Z)/0:0); NADP; NADPH; PG(15:1(11Z)/26:1(11Z)); PGP(15:1(11Z)/26:1(11Z)); Phosphate; Pyrophosphate; Water

References:
PMID 26443744

Pathway: Phospholipid Biosynthesis CL(15:1(11Z)/26:1(11Z)/15:1(11Z)/26:1(11Z)) (PW755169)